Glutathione metabolism in an organism or community that the file does not name
Subsystem of Pseudomonas_E_yamanorum_MAG_02_testmultiplegenomes (TheMEMOLab/SalmonMicrobialGenomeAtlas_SMGA), a genome-scale metabolic model of an organism or community that the file does not name. It holds 6 reactions and 11 genes.

- L-3-Cyanoalanine + L-glutamate + proton <=> gamma-Glutamyl-beta-cyanoalanine + Water in the cytosol. (5-Glutamyl)-peptide:amino-acid 5-glutamyltransferase, encoded by Pseudomonas_E_yamanorum_MAG_02__testmultiplegenomes.RAST.CDS.3942 or Pseudomonas_E_yamanorum_MAG_02__testmultiplegenomes.RAST.CDS.4425 or Pseudomonas_E_yamanorum_MAG_02__testmultiplegenomes.RAST.CDS.4472.
- L-3-Cyanoalanine + L-glutamate + 2 proton => gamma-Glutamyl-3-aminopropiononitrile + Carbon dioxide + Water in the cytosol. (5-Glutamyl)-peptide:amino-acid 5-glutamyltransferase, encoded by Pseudomonas_E_yamanorum_MAG_02__testmultiplegenomes.RAST.CDS.3942 or Pseudomonas_E_yamanorum_MAG_02__testmultiplegenomes.RAST.CDS.4472 or Pseudomonas_E_yamanorum_MAG_02__testmultiplegenomes.RAST.CDS.4425.
- L-cysteinylglycine + Water => L-cysteine + Glycine in the cytosol. Alanyl Aminopeptidase (Cys-Gly) (EC 3.4.11.1, 3.4.11.2, 3.4.11.23), encoded by Pseudomonas_E_yamanorum_MAG_02__testmultiplegenomes.RAST.CDS.4994 or Pseudomonas_E_yamanorum_MAG_02__testmultiplegenomes.RAST.CDS.3440 or Pseudomonas_E_yamanorum_MAG_02__testmultiplegenomes.RAST.CDS.1087 or Pseudomonas_E_yamanorum_MAG_02__testmultiplegenomes.RAST.CDS.5372.
- L-cysteinylglycine + L-glutamate => Reduced glutathione + Water in the cytosol. Gamma-glutamyltransferase, encoded by Pseudomonas_E_yamanorum_MAG_02__testmultiplegenomes.RAST.CDS.4425 or Pseudomonas_E_yamanorum_MAG_02__testmultiplegenomes.RAST.CDS.4472 or Pseudomonas_E_yamanorum_MAG_02__testmultiplegenomes.RAST.CDS.3942.
- 2 Reduced glutathione + Hydrogen peroxide => Oxidized glutathione + 2 Water in the cytosol. Glutathione Peroxidase, encoded by Pseudomonas_E_yamanorum_MAG_02__testmultiplegenomes.RAST.CDS.835 or Pseudomonas_E_yamanorum_MAG_02__testmultiplegenomes.RAST.CDS.1358 or Pseudomonas_E_yamanorum_MAG_02__testmultiplegenomes.RAST.CDS.3396.
- 2 Reduced glutathione + Nicotinamide adenine dinucleotide phosphate <=> Oxidized glutathione + proton + Nicotinamide adenine dinucleotide phosphate - reduced in the cytosol. glutathione disulfide reductase, encoded by Pseudomonas_E_yamanorum_MAG_02__testmultiplegenomes.RAST.CDS.4814.

Genes: Pseudomonas_E_yamanorum_MAG_02__testmultiplegenomes.RAST.CDS.3942, Pseudomonas_E_yamanorum_MAG_02__testmultiplegenomes.RAST.CDS.4425, Pseudomonas_E_yamanorum_MAG_02__testmultiplegenomes.RAST.CDS.4472, Pseudomonas_E_yamanorum_MAG_02__testmultiplegenomes.RAST.CDS.4994, Pseudomonas_E_yamanorum_MAG_02__testmultiplegenomes.RAST.CDS.3440, Pseudomonas_E_yamanorum_MAG_02__testmultiplegenomes.RAST.CDS.1087, Pseudomonas_E_yamanorum_MAG_02__testmultiplegenomes.RAST.CDS.5372, Pseudomonas_E_yamanorum_MAG_02__testmultiplegenomes.RAST.CDS.835, Pseudomonas_E_yamanorum_MAG_02__testmultiplegenomes.RAST.CDS.1358, Pseudomonas_E_yamanorum_MAG_02__testmultiplegenomes.RAST.CDS.3396, Pseudomonas_E_yamanorum_MAG_02__testmultiplegenomes.RAST.CDS.4814